One subsystem of SRR9206196.asm1 (Gibbons-Lab/2021_microbiome_course_data), a genome-scale metabolic model of an organism or community that the file does not name: 12 reactions and 10 genes.
The model file names no subsystems; reactions are grouped by the subsystem or pathway that their identifiers have in BiGG, VMH, KEGG or MetaCyc, so a group may be only a fragment of its pathway.

- D-Glucose 6-phosphate + NADP+ <-> 6-phospho-D-glucono-1,5-lactone + H+ + NADPH in the cytosol. Glucose 6-phosphate dehydrogenase (EC 1.1.1.363, 1.1.1.49), no gene assigned.
- 6-phospho-D-glucono-1,5-lactone + H2O -> 6-Phospho-D-gluconate + H+ in the cytosol. 6-phosphogluconolactonase (EC 3.1.1.31), encoded by k141_85_88.
- 6-Phospho-D-gluconate -> 2-Dehydro-3-deoxy-D-gluconate 6-phosphate + H2O in the cytosol. 6-phosphogluconate dehydratase (EC 4.2.1.12), encoded by k141_164_32.
- 2-Dehydro-3-deoxy-D-gluconate 6-phosphate -> Glyceraldehyde 3-phosphate + Pyruvate in the cytosol. 2-dehydro-3-deoxy-phosphogluconate aldolase (EC 4.1.2.14, 4.1.2.55), no gene assigned.
- Glyceraldehyde 3-phosphate + Sedoheptulose 7-phosphate <-> D-Erythrose 4-phosphate + D-Fructose 6-phosphate in the cytosol. Transaldolase (EC 2.2.1.2), encoded by k141_253_1.
- Sedoheptulose 1,7-bisphosphate <-> Dihydroxyacetone phosphate + D-Erythrose 4-phosphate in the cytosol. Sedoheptulose 1,7-bisphosphate D-glyceraldehyde-3-phosphate-lyase (EC 4.1.2.13), encoded by k141_251_293.
- D-Erythrose 4-phosphate + D-Xylulose 5-phosphate <-> D-Fructose 6-phosphate + Glyceraldehyde 3-phosphate in the cytosol. Transketolase (EC 2.2.1.1), encoded by k141_321_40.
- Alpha-D-Ribose 5-phosphate + D-Xylulose 5-phosphate <-> Glyceraldehyde 3-phosphate + Sedoheptulose 7-phosphate in the cytosol. Transketolase (EC 2.2.1.1), encoded by k141_321_40.
- ATP + Sedoheptulose 7-phosphate -> ADP + H+ + Sedoheptulose 1,7-bisphosphate in the cytosol. Phosphofructokinase (s7p) (EC 2.7.1.11), encoded by k141_181_144 or k141_28_108.
- D-Glucose 6-phosphate <-> Beta D glucose 6 phosphate in the cytosol. Glucose 6 phosphate isomerase (EC 5.1.3.15, 5.3.1.9), encoded by k141_28_5.
- Alpha-D-Ribose 5-phosphate <-> D-Ribulose 5-phosphate in the cytosol. Ribose-5-phosphate isomerase (EC 5.3.1.6), encoded by k141_85_39.
- D-Ribulose 5-phosphate <-> D-Xylulose 5-phosphate in the cytosol. Ribulose 5-phosphate 3-epimerase (EC 5.1.3.1), encoded by k141_85_68.

Subsystem: Pentose phosphate pathway